1496.5996.PATRIC.KEGGprot.bhi (csbl/cdifficile_diet_interactions): D-Arginine and D-ornithine metabolism
Organism: an organism or community that the file does not name
4 reactions and 4 genes.
The model file names no subsystems; reactions are grouped by the subsystem or pathway that their identifiers have in BiGG, VMH, KEGG or MetaCyc, so a group may be only a fragment of its pathway.
Gene identifiers with a prefix, such as cdf:CD630_04480, appear to be sequence matches in KEGG and can belong to other species.

reaction | equation | compartment | EC | gene rule | PMID
rxn00472_c: Ornithine Racemase | Ornithine <-> D-Ornithine | cytosol | 5.1.1.10, 5.1.1.12, 5.1.1.9 | cdf:CD630_04480 | -
rxn01780_c: D-Ornithine 4,5-aminomutase | D-Ornithine <-> 2,4-Diaminopentanoate | cytosol | 5.4.3.5 | cdf:CD630_04450 or cdc:CD196_0403 | -
rxn02931_c: D-Threo-2,4-Diaminopentanoate:Nadp+ Oxidoreductase(Deaminating) | H2O + NADP + 2,4-Diaminopentanoate <-> 2-Amino-4-oxopentanoate + NADPH + NH3 + H+ | cytosol | 1.4.1.12 | cdf:CD630_04420 | -
rxn02930_c: D-threo-2,4-diaminopentanoate:NAD+ oxidoreductase (deaminating) | H2O + NAD + 2,4-Diaminopentanoate <-> NADH + NH3 + H+ + 2-Amino-4-oxopentanoate | cytosol | 1.4.1.12 | cdf:CD630_04420 | -

Genes: cdf:CD630_04480, cdf:CD630_04450, cdc:CD196_0403, cdf:CD630_04420